One subsystem of . (ModelSEED/MicrobiomeNotebooks), a genome-scale metabolic model of Hominimerdicola alba: 7 reactions and 6 genes.
The model file names no subsystems; reactions are grouped by the subsystem or pathway that their identifiers have in BiGG, VMH, KEGG or MetaCyc, so a group may be only a fragment of its pathway.

1. UDP-N-acetylmuramoyl-L-alanyl-D-glutamyl-L-lysine:alanyl-D-alanine, EC 6.3.2.10
   ATP + Ala-Ala + UDP-N-acetylmuramoyl-L-alanyl-gamma-D-glutamyl-L-lysine → ADP + Phosphate + H+ + UDPMurAc(oyl-L-Ala-D-gamma-Glu-L-Lys-D-Ala-D-Ala)  (cytosol)
   Genes: OOIBGL_16085

2. UDPMurAc(oyl-L-Ala-D-gamma-Glu-L-Lys-D-Ala-D-Ala):undecaprenyl-phosphate phospho-N-acetylmuramoyl-pentapeptide-transferase, EC 2.7.8.13
   Undecaprenylphosphate + UDPMurAc(oyl-L-Ala-D-gamma-Glu-L-Lys-D-Ala-D-Ala) ⇌ UMP + MurAc(oyl-L-Ala-D-gamma-Glu-L-Lys-D-Ala-D-Ala)-diphospho- undecaprenol  (cytosol)
   Genes: OOIBGL_06185 or OOIBGL_16090

3. UDP-N-acetylmuramoyl-L-alanyl-gamma-D-glutamyl-meso-2,6-diaminopimeloyl-D-alanyl-D-alanine:undecaprenyl-phosphate phospho-N-acetylmuramoyl-pentapeptide-transferase, EC 2.7.8.13
   Undecaprenylphosphate + UDP-N-acetylmuramoyl-L-alanyl-D-glutamyl-6-carboxy-L-lysyl-D-alanyl- D-alanine ⇌ UMP + Undecaprenyl-diphospho-N-acetylmuramoyl-L-alanyl-D-glutamyl-meso-2-6-diaminopimeloyl-D-alanyl-D-alanine  (cytosol)
   Genes: OOIBGL_06185 or OOIBGL_16090

4. UDP-N-acetyl-D-glucosamine:undecaprenyl-diphospho-N-acetylmuramoyl-L-alanyl-gamma-D-glutamyl-meso-2,6-diaminopimeloyl-D-alanyl-D-alanine 4-beta-N-acetylglucosaminlytransferase, EC 2.4.1.227
   UDP-N-acetylglucosamine + Undecaprenyl-diphospho-N-acetylmuramoyl-L-alanyl-D-glutamyl-meso-2-6-diaminopimeloyl-D-alanyl-D-alanine ⇌ UDP + Undecaprenyl-diphospho-N-acetylmuramoyl--N-acetylglucosamine-L-ala-D-glu-meso-2-6-diaminopimeloyl-D-ala-D-ala  (cytosol)
   Genes: OOIBGL_16100

5. UDP-N-acetyl-D-glucosamine:N-acetyl-alpha-D-muramyl(oyl-L-Ala-gamma-D-Glu-L-Lys-D-Ala-D-Ala)-diphosphoundecaprenol 4-beta-N-acetylglucosaminlytransferase, EC 2.4.1.227
   UDP-N-acetylglucosamine + MurAc(oyl-L-Ala-D-gamma-Glu-L-Lys-D-Ala-D-Ala)-diphospho- undecaprenol ⇌ UDP + Undecaprenyl-diphospho-N-acetylmuramoyl-(N-acetylglucosamine)-L-alanyl-gamma-D-glutamyl-L-lysyl-D-alanyl-D-alanine  (cytosol)
   Genes: OOIBGL_16100

6. Undecaprenyl-diphospho-N-acetylmuramoyl-(N-acetylglucosamine)-L-alanyl-gamma-D-glutamyl-L-lysyl-D-alanyl-D-alanine:ammonia ligase (ADP-forming), EC 6.3.5.-
   ATP + NH3 + Undecaprenyl-diphospho-N-acetylmuramoyl-(N-acetylglucosamine)-L-alanyl-gamma-D-glutamyl-L-lysyl-D-alanyl-D-alanine → ADP + Phosphate + H+ + Undecaprenyl-diphospho-N-acetylmuramoyl-(N-acetylglucosamine)-L-alanyl-D-isoglutaminyl-L-lysyl-D-alanyl-D-alanine  (cytosol)
   Genes: OOIBGL_01545

7. Undecaprenyl-diphosphate phosphohydrolase, EC 3.6.1.27
   H2O + Bactoprenyl diphosphate → Phosphate + 2 H+ + Undecaprenylphosphate  (cytosol)
   Genes: OOIBGL_12750

Subsystem: Peptidoglycan biosynthesis